Ubiquinone and other terpenoid-quinone biosynthesis in Escherichia hermannii NBRC 105704
Subsystem of AGORA 1.03 Escherichia hermannii NBRC 105704, a genome-scale metabolic model of Escherichia hermannii NBRC 105704. It holds 26 reactions and 23 genes.

- 2-Octaprenyl-3-methyl-6-methoxy-1,4-benzoquinone + Nicotinamide adenine dinucleotide phosphate - reduced + O2 → Water + Nicotinamide adenine dinucleotide phosphate + 2-Octaprenyl-3-methyl-5-hydroxy-6-methoxy-1,4-benzoquinone in the cytosol. oxidoreductase, encoded by g.24323.CDS.1669 or g.24323.CDS.2169.
- 2-Demethylmenaquinol 8 + S-Adenosyl-L-methionine → S-Adenosyl-L-homocysteine + proton + Menaquinol 8 in the cytosol. S-adenosylmethione:2-demthylmenaquinole methyltransferase (menaquinone 8) (EC 2.1.1.163), encoded by 1115512.3.peg.3616.
- 2-Demethylmenaquinone 8 + S-Adenosyl-L-methionine ⇌ S-Adenosyl-L-homocysteine + proton + Menaquinone 8 in the cytosol. S-adenosylmethione:2-demthylmenaquinone methyltransferase (menaquinone 8), encoded by g.24323.CDS.3432.
- S-Adenosyl-L-methionine + Demethylphylloquinone ⇌ S-Adenosyl-L-homocysteine + proton + phylloquinone in the cytosol. 2-heptaprenyl-1,4-naphthoquinone methyltransferase (EC 2.1.1.163), encoded by g.24323.CDS.3432.
- chorismate → 4-hydroxybenzoate + pyruvate in the cytosol. Chorismate pyruvate lyase (EC 4.1.3.40), encoded by 1115512.3.peg.3879.
- 4-hydroxybenzoate + all-trans-Octaprenyl diphosphate → 3-Octaprenyl-4-hydroxybenzoate + Diphosphate in the cytosol. Hydroxybenzoate octaprenyltransferase (EC 2.5.1.39), encoded by 1115512.3.peg.3878.
- 3-Octaprenyl-4-hydroxybenzoate + proton → 2-Octaprenylphenol + carbon dioxide in the cytosol. Octaprenyl-hydroxybenzoate decarboxylase (EC 4.1.1.98), encoded by 1115512.3.peg.3608 and 1115512.3.peg.745.
- 2-Octaprenylphenol + proton + Nicotinamide adenine dinucleotide phosphate - reduced + O2 → 2-Octaprenyl-6-hydroxyphenol + Water + Nicotinamide adenine dinucleotide phosphate in the cytosol. R04987, encoded by g.24323.CDS.3254.
- 2-Octaprenyl-6-hydroxyphenol + S-Adenosyl-L-methionine → 2-Octaprenyl-6-methoxyphenol + S-Adenosyl-L-homocysteine + proton in the cytosol. 2-octaprenyl-6-hydroxyphenol methylase (EC 2.1.1.222), encoded by 1115512.3.peg.672.
- 2-Octaprenyl-6-methoxyphenol + O2 → 2-Octaprenyl-6-methoxy-1,4-benzoquinone + Water in the cytosol. 2-octaprenyl-6-methoxyphenol hydroxylase, encoded by g.24323.CDS.1793.
- 2-Octaprenyl-6-methoxyphenol + 0.5 O2 → 2-Octaprenyl-6-methoxy-1,4-benzoquinol in the cytosol. 2-octaprenyl-6-methoxyphenol hydroxylase, encoded by 1115512.3.peg.1372.
- 2-Octaprenyl-6-methoxy-1,4-benzoquinol + S-Adenosyl-L-methionine → 2-Octaprenyl-3-methyl-6-methoxy- 1,4-benzoquinol + S-Adenosyl-L-homocysteine + proton in the cytosol. 2-Octaprenyl-6-methoxy-benzoquinol methylase (EC 2.1.1.201), encoded by 1115512.3.peg.3616.
- 2-Octaprenyl-3-methyl-6-methoxy- 1,4-benzoquinol + 0.5 O2 → 2-Octaprenyl-3-methyl-5-hydroxy-6-methoxy-1,4-benzoquinol in the cytosol. 2-Octaprenyl-3-methyl-6-methoxy-1,4-benzoquinol hydroxylase, encoded by 1115512.3.peg.1373 or 1115512.3.peg.2300.
- 2-Octaprenyl-3-methyl-5-hydroxy-6-methoxy-1,4-benzoquinol + S-Adenosyl-L-methionine → S-Adenosyl-L-homocysteine + proton + Ubiquinol-8 in the cytosol. 3-Dimethylubiquinonol 3-methyltransferase (EC 2.1.1.64), encoded by 1115512.3.peg.672.
- 2-Octaprenyl-3-methyl-6-methoxy- 1,4-benzoquinol + 2 ATP + 3 Water + Nicotinamide adenine dinucleotide → 2-Octaprenyl-3-methyl-5-hydroxy-6-methoxy-1,4-benzoquinol + 2 ADP + 3 proton + Nicotinamide adenine dinucleotide - reduced + 2 hydrogenphosphate in the cytosol. 2-Octaprenyl-3-methyl-6-methoxy-1,4-benzoquinol hydroxylase (anaerobic), no gene assigned.
- 2-Octaprenyl-6-methoxyphenol + 2 ATP + 3 Water + Nicotinamide adenine dinucleotide → 2-Octaprenyl-6-methoxy-1,4-benzoquinol + 2 ADP + 3 proton + Nicotinamide adenine dinucleotide - reduced + 2 hydrogenphosphate in the cytosol. 2-octaprenyl-6-methoxyphenol hydroxylase (anaerobic), no gene assigned.
- 2-Octaprenylphenol + 0.5 O2 → 2-Octaprenyl-6-hydroxyphenol in the cytosol. 2-Octaprenylphenol hydroxylase, encoded by 1115512.3.peg.3614.
- 2-Octaprenylphenol + 2 ATP + 3 Water + Nicotinamide adenine dinucleotide → 2-Octaprenyl-6-hydroxyphenol + 2 ADP + 3 proton + Nicotinamide adenine dinucleotide - reduced + 2 hydrogenphosphate in the cytosol. 2-Octaprenylphenol hydroxylase (anaerobic), no gene assigned.
- chorismate ⇌ Isochorismate in the cytosol. isochorismate synthase (EC 5.4.4.2), encoded by 1115512.3.peg.707.
- 2-Oxoglutarate + proton + Isochorismate → 2-Succinyl-5-enolpyruvyl-6-hydroxy-3-cyclohexene-1-carboxylate + carbon dioxide in the cytosol. 2-succinyl-5-enolpyruvyl-6-hydroxy-3-cyclohexene-1-carboxylic-acid synthase, encoded by 1115512.3.peg.706.
- 2-Succinyl-5-enolpyruvyl-6-hydroxy-3-cyclohexene-1-carboxylate → 2-Succinyl-6-hydroxy-2,4-cyclohexadiene-1-carboxylate + pyruvate in the cytosol. 2-succinyl-6-hydroxy-2,4-cyclohexadiene-1-carboxylate synthase (EC 4.2.99.20), encoded by 1115512.3.peg.705.
- 2-Succinyl-6-hydroxy-2,4-cyclohexadiene-1-carboxylate → Water + o-Succinylbenzoate in the cytosol. O-succinylbenzoate-CoA synthase (EC 4.2.1.113), encoded by 1115512.3.peg.703.
- ATP + Coenzyme A + o-Succinylbenzoate → AMP + Diphosphate + O-Succinylbenzoyl-CoA in the cytosol. o-succinylbenzoate-CoA ligase (EC 6.2.1.26), encoded by 1115512.3.peg.702.
- proton + O-Succinylbenzoyl-CoA → 1,4-Dihydroxy-2-naphthoyl-CoA + Water in the cytosol. 1,4-dihydroxy-2-naphthoyl-CoA synthase, encoded by 1115512.3.peg.704.
- O-Succinylbenzoyl-CoA → Coenzyme A + 1,4-Dihydroxy-2-naphthoate in the cytosol. naphthoate synthase (EC 4.1.3.36), encoded by g.24323.CDS.870.
- 1,4-Dihydroxy-2-naphthoate + all-trans-Octaprenyl diphosphate → 2-Demethylmenaquinone 8 + carbon dioxide + proton + Diphosphate in the cytosol. 1,4-dihydroxy-2-naphthoate octaprenyltransferase, encoded by 1115512.3.peg.2782.

Genes: g.24323.CDS.1669, g.24323.CDS.2169, g.24323.CDS.1793, 1115512.3.peg.3616, g.24323.CDS.3432, 1115512.3.peg.3879, 1115512.3.peg.2782, 1115512.3.peg.704, 1115512.3.peg.672, 1115512.3.peg.3878, 1115512.3.peg.707, g.24323.CDS.3254, g.24323.CDS.870, 1115512.3.peg.1373, 1115512.3.peg.2300, 1115512.3.peg.1372, 1115512.3.peg.3608, 1115512.3.peg.745, 1115512.3.peg.3614, 1115512.3.peg.706, 1115512.3.peg.705, 1115512.3.peg.702, 1115512.3.peg.703